iRS1597 (DanniD3/REI601M_lokaverkefni): Fructose and mannose metabolism
Organism: Arabidopsis thaliana
15 reactions and 55 genes.
The model file names no subsystems; reactions are grouped by the subsystem or pathway that their identifiers have in BiGG, VMH, KEGG or MetaCyc, so a group may be only a fragment of its pathway.

reaction | equation | compartment | EC | gene rule | PMID
R00888[c]: GDP-mannose 4,6-hydro-lyase | H2O + GDP-4-dehydro-6-deoxy-D-mannose => GDP-mannose | cytoplasm | - | MUR1 or GMD1 | -
R00883[c]: GDP:D-mannose-1-phosphate guanylyltransferase | Orthophosphate + GDP-mannose <=> H+ + GDP + D-Mannose 1-phosphate | cytoplasm | - | CYT1 or AT3G55590 | -
R01818[c]: D-Mannose 6-phosphate 1,6-phosphomutase | D-Mannose 1-phosphate <=> D-Mannose 6-phosphate | cytoplasm | - | PMM | -
R01326[c]: ATP:D-mannose 6-phosphotransferase | 2 H+ + ADP + D-Mannose 6-phosphate => ATP + D-Mannose | cytoplasm | - | - | -
R01819[c]: D-mannose-6-phosphate aldose-ketose-isomerase | beta-D-Fructose 6-phosphate <=> D-Mannose 6-phosphate | cytoplasm | - | DIN9 and MEE31 | -
R00887[c]: R00887 | GDP-mannose => GDP + Mannoglycan | cytoplasm | - | CALS1 or AT1G11880 or AT1G14070 or FUT6 or EBS3 or EBS1 or FUT13 or AT1G78800 or FUT2 or CALS5 or FUT10 or FUT5 or LEW3 or AT2G44660 or GAUT9 or QUA1 or SQD2 or ALG10 or AT5G14850 or PNT1 or AT5G38460 | -
R02073[c]: diphosphate:beta-D-fructose-6-phosphate 1-phosphotransferase | H+ + Orthophosphate + beta-D-Fructose 1,6-bisphosphate <=> Diphosphate + beta-D-Fructose 6-phosphate | cytoplasm | - | ((AT1G12000 and MEE51) and AT1G76550) or AT1G20950 | -
R00867[c]: ATP:D-fructose 6-phosphotransferase | 2 H+ + ADP + beta-D-Fructose 6-phosphate => ATP + D-Fructose | cytoplasm | - | AT1G06030 or AT1G66430 or (AT2G31390 and AT5G51830 and AT5G51830) or AT3G59480 or AT4G10260 or HXK3 or HXK2 or HXK1 or HKL3 | -
R00875[c]: D-Glucitol:NAD+ 2-oxidoreductase | H+ + NADH + D-Fructose <=> NAD+ + D-Sorbitol | cytoplasm | - | - | -
R02261[c] | 2-Dehydro-3-deoxy-L-rhamnonate <=> Pyruvate + (S)-Lactaldehyde | cytoplasm | - | HPL1 | -
R02568[c]: D-Fructose 1-phosphate D-glyceraldehyde-3-phosphate-lyase | D-Glyceraldehyde + Glycerone phosphate <=> D-Fructose 1-phosphate | cytoplasm | - | PDE345 and FBA1 and FBA6 and FBA8 and FBA7 and FBA5 and FBA2 and FBA4 | -
R02731[c]: D-Fructose-2,6-bisphosphate 2-phosphohydrolase | H2O + beta-D-Fructose 2,6-bisphosphate => Orthophosphate + beta-D-Fructose 6-phosphate | cytoplasm | - | F2KP | -
R02732[c]: ATP:D-fructose-6-phosphate 2-phosphotransferase | 2 H+ + ADP + beta-D-Fructose 2,6-bisphosphate => ATP + beta-D-Fructose 6-phosphate | cytoplasm | - | F2KP | -
R05692[c]: GDP-L-fucose:NADP+ 4-oxidoreductase (3,5-epimerizing) | H+ + NADPH + GDP-4-dehydro-6-deoxy-D-mannose => NADP+ + GDP-L-fucose | cytoplasm | - | GER2 or GER1 | -
R07779[c]: bromoxynil,NADPH:oxygen oxidoreductase | 4 H+ + Oxygen + NADPH + 3,5-Dibromo-4-hydroxybenzonitrile => H2O + NADP+ + Hydrogen cyanide + 2,6-Dibromohydroquinone | cytoplasm | - | SQP2 | -

Genes: AT1G06030, AT1G66430, AT2G31390, AT5G51830, AT3G59480, AT4G10260, HXK3, HXK2, HXK1, HKL3, CYT1, AT3G55590, MUR1, GMD1, PMM, DIN9, MEE31, AT1G12000, MEE51, AT1G76550, AT1G20950, HPL1, PDE345, FBA1, FBA6, FBA8, FBA7, FBA5, FBA2, FBA4, F2KP, GER2, GER1, SQP2, CALS1, AT1G11880, AT1G14070, FUT6, EBS3, EBS1, FUT13, AT1G78800, FUT2, CALS5, FUT10, FUT5, LEW3, AT2G44660, GAUT9, QUA1, SQD2, ALG10, AT5G14850, PNT1, AT5G38460